SRR9220803.asm1 (Gibbons-Lab/2021_microbiome_course_data): genome-scale metabolic model of an organism or community that the file does not name
File SRR9220803.asm1.xml.gz in the GitHub repository Gibbons-Lab/2021_microbiome_course_data.
Description: This model was built with CarveMe version 1.5.1

The model has 2115 reactions, 1367 metabolites and 545 genes. Metabolites by compartment: cytosol 886, extracellular space 245, periplasm 236.
The model file names no subsystems; reactions are grouped by the subsystem or pathway that their identifiers have in BiGG, VMH, KEGG or MetaCyc, so a group may be only a fragment of its pathway.

Subsystems (reactions, genes):
- Exchange and demand reactions: 246, 0
- Transport, Inner Membrane: 200, 96
- Transport: 158, 125
- Alternate Carbon Metabolism: 96, 70
- Nucleotide Salvage Pathway: 95, 44
- Cofactor and Prosthetic Group Biosynthesis: 95, 70
- Glycerophospholipid metabolism: 88, 8
- Transport, Outer Membrane Porin: 84, 1
- PHAs Metabolism: 68, 2
- Cell Envelope Biosynthesis: 46, 23
- Reactions with no subsystem: 46, 28
- Transport, extracellular: 45, 27
- Inorganic Ion Transport and Metabolism: 44, 35
- Amino Acid Metabolism: 42, 24
- Arginine and proline metabolism: 30, 19
- Methionine Metabolism: 29, 15
- Purine and Pyrimidine Biosynthesis: 28, 31
- Murein Recycling: 26, 10
- Glycolysis / Gluconeogenesis: 25, 27
- Transport, Outer Membrane: 22, 0
- Fatty Acid Metabolism: 21, 11
- Tyrosine, Tryptophan, and Phenylalanine Metabolism: 20, 24
- Cofactor and Prosthetic Group Metabolism: 19, 17
- Valine, leucine, and isoleucine metabolism: 18, 16
- Threonine and Lysine Metabolism: 16, 20
- Nucleotide Metabolism: 14, 11
- Pentose phosphate pathway: 14, 14
- Cysteine Metabolism: 13, 13
- Amino acids and related molecules: 13, 9
- Histidine metabolism: 13, 11
- Folate Metabolism: 13, 11
- Membrane Lipid Metabolism: 12, 4
- Citric Acid Cycle: 12, 14
- Purine metabolism: 12, 9
- Glycine and Serine Metabolism: 12, 15
- ATP-driven transport: 12, 15
- Starch and sucrose metabolism: 12, 11
- Butanoate metabolism: 11, 11
- Pyruvate metabolism: 11, 13
- Murein Biosynthesis: 11, 4
- Oxidative Phosphorylation: 11, 15
- Alternate Carbon and Nitrogen source, Amines and Polyamines Metabolism: 11, 2
- Xenobiotic tolerance: 10, 1
- Polyprenyl Metabolism: 8, 3
- Metabolite Repair: 8, 2
- Alternate Carbon, Levulinate Metabolism: 7, 1
- Lipid Metabolism: 7, 4
- Secondary transporters: 7, 3
- Fatty acid activation: 7, 6
- Glutamate metabolism: 7, 13
- Pentose and glucuronate interconversions: 6, 3
- Nitrogen metabolism: 6, 4
- Glycine, serine and threonine metabolism: 6, 6
- Carbohydrates and related molecules: 6, 4
- Iron uptake and metabolism: 6, 2
- Transport, ABC system: 5, 11
- Fructose and mannose metabolism: 5, 4
- Transport of unknown mechanism: 5, 0
- Thiamine metabolism: 5, 4
- Alanine and Aspartate Metabolism: 5, 10
- Aromatic Compound degradation: 5, 3
- Folate biosynthesis: 5, 3
- Valine, leucine and isoleucine degradation: 5, 3
- Aromatic Compounds Degradation, B Ketoadipate pathway: 4, 1
- Lysine metabolism: 4, 3
- Redox Metabolism: 4, 5
- Methylglyoxal Metabolism: 4, 7
- Pyrimidine metabolism: 4, 3
- Glyoxylate and dicarboxylate metabolism: 4, 3
- Glyoxylate Metabolism: 4, 3
- Sterol Biosynthesis: 4, 1
- Fatty acid synthesis: 4, 1
- Xylan Metabolism: 4, 2
- Vitamins and Cofactor Biosynthesis: 4, 2
- Central Metabolism: 3, 3
- Amino acid metabolism: Valine, Leucine and Isoleucine biosynthesis: 3, 3
- Lysine biosynthesis: 3, 3
- Purine metabolism (De novo): 3, 4
- Transport, solvent extrusion: 3, 2
- Energy Production and Conversion: 3, 1
- PEP-dependent transporter: 3, 2
- Galactose metabolism: 3, 2
- Inositol phosphate metabolism: 3, 2
- Anaplerotic Reactions: 3, 4
- Nucleotides and nucleic acids: 3, 2
- Cell Wall/Membrane/Envelope Metabolism: 3, 2
- Benzoate degradation: 2, 1
- Riboflavin metabolism: 2, 3
- Selenoamino acid metabolism: 2, 2
- Stickland Reaction: 2, 2
- Other Amino Acid Metabolism: 2, 3
- One carbon pool by folate: 2, 2
- NAD Metabolism: 2, 2
- Fatty Acid Degradation: 2, 6
- Lysine degradation: 2, 0
- Glucan Metabolism: 2, 2
- Terpenoid backbone biosynthesis: 2, 1
- Sulfur metabolism: 2, 0
- Nicotinate and nicotinamide metabolism: 2, 1
- Channel-type facilitator: 2, 1
- Biomass and maintenance functions: 2, 1
- TCA cycle: 2, 3
- Vitamin B6 metabolism: 2, 1
- Inorganic polyphosphates metabolism: 2, 1
- Pantothenate and CoA biosynthesis: 1, 0
- Aminosugars metabolism: 1, 1
- Alternate Carbon, Butanediol Metabolism: 1, 1
- Nucleotides: 1, 1
- Coenzymes and prosthetic groups: 1, 1
- Amino acid metabolism: Cysteine and Methionine metabolism: 1, 2
- IMP Biosynthesis: 1, 2
- Glycerolipid metabolism: 1, 4
- Phenylalanine, tyrosine and tryptophan biosynthesis: 1, 2
- Cofactor and Prosthetic Group Biosynthesis, Pantothenate and CoA Biosynthesis: 1, 1
- Alanine, aspartate and glutamate metabolism: 1, 1
- Cell Envelope Biosynthesis, Cellulose Metabolism: 1, 1
- Other function: 1, 1
- Carbon metabolism: 1, 0
- Heavy Metal Tolerance: 1, 1
- Membrane bioenergetics: 1, 1
- Alternate Carbon and Nitrogen source, D Amino acids Metabolism: 1, 0
- Pyrimidine catabolism: 1, 2
- Methionine Salvage: 1, 0
- Cholesterol metabolism: 1, 2
- Glutathione metabolism: 1, 1
- Hydrogen production: 1, 0
- Sulfite metabolism: 1, 0
- Citrate cycle (TCA cycle): 1, 1
- Lipids: 1, 1
- Fatty acid elongation: 1, 1
- L-alpha-aminoadipic acid (L-AAA) biosynthesis: 1, 0
- Laminarine Metabolism: 1, 2
- Mannan Metabolism: 1, 0
- Alternate Carbon: 1, 1
- Cofactor and Prosthetic Group Biosynthesis, Terpenoid backbone biosynthesis: 1, 1
- Cofactor biosynthesis: Folate biosynthesis: 1, 1
- Other: 1, 0
- NO3 transport: 1, 0
- Nitrite metabolism: 1, 1
- Ubiquinone and other terpenoid-quinone biosynthesis: 1, 0
- ORN transport: 1, 1
- Glycolysis: 1, 0
- Phenylalanine metabolism: 1, 0
- Aromatic Compounds Degradation, Phenylacetyl CoA Catabolom: 1, 0
- Pyruvate metabolism/TCA Reactions: 1, 1
- Calvin cycle/Pentose phosphate pathway: 1, 1
- Propanoate metabolism: 1, 2
- CoA Biosynthesis: 1, 1
- Translation: 1, 2
- Raffinose Metabolism: 1, 1
- Alternate Carbon source: 1, 1
- Oxidoreduction of electron transfer metabolites: 1, 1
- MAL transport: 1, 0
- Phosphate and sulfur: 1, 0
- Thiamin Biosynthesis: 1, 1
- Tryptophan metabolism: 1, 4
- Aminosugar metabolism: 1, 1
- Peptidoglycan Metabolism: 1, 1

Biomass reaction Biomass reaction: 0.000223 10-Formyltetrahydrofolate + 0.513689 L-Alanine + 0.000223 S-Adenosyl-L-methionine + 0.295792 L-Arginine + 0.241055 L-Asparagine + 0.241055 L-Aspartate + 54.1248 ATP + 0.005205 Calcium + 0.005205 Chloride + 0.000576 Coenzyme A + 0.0001 Co2+ + 0.133508 CTP + 0.000709 Copper + 0.09158 L-Cysteine + 0.026166 DATP + 0.027017 DCTP + 0.027017 DGTP + 0.026166 DTTP + 0.000223 Flavin adenine dinucleotide oxidized + 0.006715 Fe2+ + 0.007808 Iron (Fe3+) + 0.26316 L-Glutamine + 0.26316 L-Glutamate + 0.612638 Glycine + 0.215096 GTP + 48.6015 H2O + 0.094738 L-Histidine + 0.290529 L-Isoleucine + 0.195193 Potassium + 0.450531 L-Leucine + 0.343161 L-Lysine + 0.153686 L-Methionine + 0.008675 Magnesium + 0.000223 5,10-Methylenetetrahydrofolate + 0.000691 Manganese + 0.0001 Menaquinol 8 + 0.001831 Nicotinamide adenine dinucleotide + 0.000447 Nicotinamide adenine dinucleotide phosphate + 0.185265 L-Phenylalanine + 0.221055 L-Proline + 0.000223 Pyridoxal 5'-phosphate + 0.000223 Riboflavin C17H20N4O6 + 0.215792 L-Serine + 0.004338 Sulfate + 0.000223 5,6,7,8-Tetrahydrofolate + 0.000223 Thiamine diphosphate + 0.253687 L-Threonine + 0.056843 L-Tryptophan + 0.137896 L-Tyrosine + 0.1 Undecaprenyl-diphospho-N-acetylmuramoyl-(N-acetylglucosamine)-L-ala-D-glu-meso-2,6-diaminopimeloyl-D-ala-D-ala + 0.144104 UTP + 0.423162 L-Valine + 0.000341 Zinc => 53.95 ADP + 53.95 H+ + 53.9457 Phosphate + 0.773903 Diphosphate